Glutamate metabolism in Bifidobacterium animalis lactis AD011
Subsystem of AGORA 1.03 Bifidobacterium animalis lactis AD011, a genome-scale metabolic model of Bifidobacterium animalis lactis AD011. It holds 6 reactions and 7 genes.

1. glutamate racemase, EC 5.1.1.3
   D-Glutamate ⇌ L-glutamate(1-)  (cytosol)
   Genes: 442563.3.peg.871

2. L-Alanine Transaminase, EC 2.6.1.2
   2-Oxoglutarate + L-alanine ⇌ L-glutamate(1-) + pyruvate  (cytosol)
   Genes: 442563.3.peg.1423

3. Glutamine Synthetase, EC 6.3.1.2
   ATP + L-glutamate(1-) + Ammonium → ADP + L-glutamine + H+ + phosphate  (cytosol)
   Genes: 442563.3.peg.1287 or 442563.3.peg.826

4. L-Glutamate:NADP+ oxidoreductase (transaminating)
   2 L-glutamate(1-) + NADP+ ⇌ 2-Oxoglutarate + L-glutamine + H+ + NADPH  (cytosol)
   Genes: 442563.3.peg.1469 and 442563.3.peg.1470

5. glutamate dehydrogenase (NADP), EC 1.4.1.13, 1.4.1.3, 1.4.1.4
   L-glutamate(1-) + H2O + NADP+ ⇌ 2-Oxoglutarate + H+ + NADPH + Ammonium  (cytosol)
   Genes: 442563.3.peg.10

6. glutamate synthase (NADPH), EC 1.4.1.13
   2-Oxoglutarate + L-glutamine + H+ + NADPH → 2 L-glutamate(1-) + NADP+  (cytosol)
   Genes: 442563.3.peg.1469 and 442563.3.peg.1470